AGORA2 Clostridium sp D5: Tyrosine metabolism
Organism: Clostridium sp D5
4 reactions and 14 genes.

- 4-hydroxyphenylacetate -> Carbon dioxide + p-Cresol in the cytosol. 4-hydroxyphenylacetate decarboxylase (EC 4.1.1.83), encoded by 556261.3.1028_39.peg or 556261.3.2271_39.peg or 556261.3.2272_40.peg or 556261.3.2997_39.peg or 556261.3.7_39.peg or 556261.3.8_40.peg or 556261.3.867_39.peg.
- Nicotinamide adenine dinucleotide + Prephenate -> 3-(4-hydroxyphenyl)pyruvate + Carbon dioxide + Nicotinamide adenine dinucleotide - reduced in the cytosol. prephenate dehydrogenase (EC 1.3.1.12), encoded by HMPREF0240_RS07870.
- 2-Oxoglutarate + L-tyrosine <-> 3-(4-hydroxyphenyl)pyruvate + L-glutamate in the cytosol. Tyrosine Transaminase (EC 2.6.1.1, 2.6.1.5, 2.6.1.57, 2.6.1.9), encoded by (HMPREF0240_RS20430 or HMPREF0240_RS06940 or HMPREF0240_RS14170 or HMPREF0240_RS18285 or HMPREF0240_RS13705) or HMPREF0240_RS13705 or (unknown gene and HMPREF0240_RS13710).
- Nicotinamide adenine dinucleotide phosphate + Prephenate -> 3-(4-hydroxyphenyl)pyruvate + Carbon dioxide + Nicotinamide adenine dinucleotide phosphate - reduced in the cytosol. PrephenateNADP+ oxidoreductase(decarboxylating) (EC 1.3.1.13), encoded by HMPREF0240_RS07870.

Genes: 556261.3.1028_39.peg, 556261.3.2271_39.peg, 556261.3.2272_40.peg, 556261.3.2997_39.peg, 556261.3.7_39.peg, 556261.3.8_40.peg, 556261.3.867_39.peg, HMPREF0240_RS07870, HMPREF0240_RS20430, HMPREF0240_RS06940, HMPREF0240_RS14170, HMPREF0240_RS18285, HMPREF0240_RS13705, HMPREF0240_RS13710